Gut microbiome atlas model msp_0362: Streptomycin biosynthesis
Organism: Clostridium saudiense (metagenomic species pangenome msp_0362)
6 reactions.
The model file names no subsystems; reactions are grouped by the subsystem or pathway that their identifiers have in BiGG, VMH, KEGG or MetaCyc, so a group may be only a fragment of its pathway.

1. ATP:D-glucose 6-phosphotransferase (rxn00216), EC 2.7.1.1, 2.7.1.2
   ATP + D-Glucose => ADP + D-glucose-6-phosphate  (cytosol)

2. 1D-myo-Inositol 3-phosphate phosphahydrolase (rxn00883), EC 3.1.3.25
   H2O + Inositol 3-phosphate => Phosphate + H+ + L-Inositol  (cytosol)

3. dTTP:alpha-D-glucose-1-phosphate thymidylyltransferase (rxn01675), EC 2.7.7.24, 2.7.7.33
   Glucose-1-phosphate + TTP <=> PPi + dTDPglucose  (cytosol)

4. dTDPglucose 4,6-hydro-lyase (rxn01997), EC 4.2.1.46
   dTDPglucose => H2O + dTDP-4-oxo-6-deoxy-D-glucose  (cytosol)

5. dTDP-4-dehydro-6-deoxy-D-glucose 3,5-epimerase (rxn02000), EC 5.1.3.13
   dTDP-4-oxo-6-deoxy-D-glucose <=> dTDP-4-oxo-L-rhamnose  (cytosol)

6. dTDP-6-deoxy-L-mannose:NADP+ 4-oxidoreductase (rxn02003), EC 1.1.1.133
   NADPH + H+ + dTDP-4-oxo-L-rhamnose => NADP + dTDP-rhamnose  (cytosol)